Arginine and proline metabolism in an organism or community that the file does not name
Subsystem of tullyi_gcf (tomstoten/bionetwork_project), a genome-scale metabolic model of an organism or community that the file does not name. It holds 4 reactions.
The model file names no subsystems; reactions are grouped by the subsystem or pathway that their identifiers have in BiGG, VMH, KEGG or MetaCyc, so a group may be only a fragment of its pathway.

- L-Arginine + H2O ⇌ Ornithine + Urea in the cytosol. Canavanase (EC 3.5.3.1), no gene assigned.
- L-Glutamate5-semialdehyde + H2O + NAD ⇌ NADH + L-Glutamate + 2 H+ in the cytosol. L-Glutamate 5-semialdehyde:NAD+ oxidoreductase (EC 1.2.1.88, 1.5.1.12), no gene assigned.
- L-Proline → H2O in the cytosol. rxn05776 (EC 3.4.11.5), no gene assigned.
- H2O + L-Arginine → NH3 + Citrulline in the cytosol. L-Arginine iminohydrolase (EC 3.5.3.6), no gene assigned.